One subsystem of EMBL GEMs Noviherbaspirillum massiliense JC206, a genome-scale metabolic model of Noviherbaspirillum massiliense JC206: 4 reactions and 3 genes.
The model file names no subsystems; reactions are grouped by the subsystem or pathway that their identifiers have in BiGG, VMH, KEGG or MetaCyc, so a group may be only a fragment of its pathway.

1. Benzoylsuccinyl-CoA thiolase
   CoA + 4 H+ + O-Succinylbenzoyl-CoA <=> Succinyl-CoA + Benzoyl-CoA  (cytosol)

2. Succinyl:benzoate CoA transferase
   4 H+ + Succinyl-CoA + Benzoate <=> Succinate + Benzoyl-CoA  (cytosol)

3. Succinyl:4-hydroxybenzoate CoA transferase
   4-Hydroxybenzoate + Succinyl-CoA <=> Succinate + 4 hydroxybenoyl CoA  (cytosol)

4. 4-hydroxybenzoylCoA reducatse
   6 H+ + 4 hydroxybenoyl CoA + Ferredoxin (reduced form 4:2) => H2O + Benzoyl-CoA + Ferredoxin (oxidized form 4:2)  (cytosol)
   Genes: WP_019140575.1 and WP_019142495.1 and WP_019143347.1

Subsystem: Aromatic Compound degradation